One subsystem of Path2Models BMID000000140530, a genome-scale metabolic model of Bacillus licheniformis (strain DSM 13 / ATCC 14580): 25 reactions and 14 genes.
The model assigns no subsystems; reactions are grouped by the KEGG pathway of their KEGG reaction, so a group may be only a fragment of its pathway. Arrows are two-way because the pipeline did not curate directions.

1. (S)-3-Hydroxybutanoyl-CoA hydro-lyase, EC 4.2.1.-, 4.2.1.116, 4.2.1.17, 4.2.1.55
   H2O + crotonoyl-CoA(4-) <-> (S)-3-hydroxybutanoyl-CoA(4-)  (intracellular)
   Genes: BL00329

2. (S)-3-Hydroxybutanoyl-CoA:NAD+ oxidoreductase, EC 1.1.1.157, 1.1.1.211, 1.1.1.35
   H(+) + NADH(2-) + acetoacetyl-CoA(4-) <-> (S)-3-hydroxybutanoyl-CoA(4-) + NAD(+)  (intracellular)
   Genes: BL02180 or BL03926

3. (S)-hydroxyhexanoyl-CoA:NAD+ oxidoreductase, EC 1.1.1.211, 1.1.1.35
   H(+) + NADH(2-) + 3-oxohexanoyl-CoA <-> (S)-3-hydroxyhexanoyl-CoA + NAD(+)  (intracellular)
   Genes: BL02180

4. (S)-Hydroxyhexanoyl-CoA hydro-lyase, EC 4.2.1.-, 4.2.1.17, 4.2.1.74
   H2O + trans-hex-2-enoyl-CoA <-> (S)-3-hydroxyhexanoyl-CoA  (intracellular)
   Genes: BL00329

5. (S)-hydroxyoctanoyl-CoA:NAD+ oxidoreductase, EC 1.1.1.211, 1.1.1.35
   H(+) + NADH(2-) + 3-oxooctanoyl-CoA <-> (S)-3-hydroxyoctanoyl-CoA + NAD(+)  (intracellular)
   Genes: BL02180

6. (S)-Hydroxyoctanoyl-CoA hydro-lyase, EC 4.2.1.17, 4.2.1.74
   H2O + trans-oct-2-enoyl-CoA <-> (S)-3-hydroxyoctanoyl-CoA  (intracellular)
   Genes: BL00329

7. (S)-hydroxydecanoyl-CoA:NAD+ oxidoreductase, EC 1.1.1.211, 1.1.1.35
   H(+) + NADH(2-) + 3-oxodecanoyl-CoA <-> (S)-3-hydroxydecanoyl-CoA + NAD(+)  (intracellular)
   Genes: BL02180

8. (S)-Hydroxydecanoyl-CoA hydro-lyase, EC 4.2.1.17, 4.2.1.74
   H2O + trans-dec-2-enoyl-CoA <-> (S)-3-hydroxydecanoyl-CoA  (intracellular)
   Genes: BL00329

9. (S)-3-hydroxydodecanoyl-CoA:NAD+ oxidoreductase, EC 1.1.1.211, 1.1.1.35
   H(+) + NADH(2-) + 3-oxolauroyl-CoA <-> (S)-3-hydroxylauroyl-CoA + NAD(+)  (intracellular)
   Genes: BL02180

10. (S)-3-Hydroxydodecanoyl-CoA hydro-lyase, EC 4.2.1.17, 4.2.1.74
   H2O + trans-dodec-2-enoyl-CoA(4-) <-> (S)-3-hydroxylauroyl-CoA  (intracellular)
   Genes: BL00329

11. primary_alcohol:NAD+ oxidoreductase, EC 1.1.1.1, 1.1.1.71
   H(+) + NADH(2-) + aldehyde <-> NAD(+) + a primary alcohol  (intracellular)
   Genes: BL00199 or BL02473

12. (S)-3-Hydroxytetradecanoyl-CoA:NAD+ oxidoreductase, EC 1.1.1.211, 1.1.1.35
   H(+) + NADH(2-) + 3-oxotetradecanoyl-CoA <-> (S)-3-hydroxytetradecanoyl-CoA + NAD(+)  (intracellular)
   Genes: BL02180

13. (S)-3-Hydroxytetradecanoyl-CoA hydro-lyase, EC 4.2.1.17, 4.2.1.74
   H2O + trans-tetradec-2-enoyl-CoA <-> (S)-3-hydroxytetradecanoyl-CoA  (intracellular)
   Genes: BL00329

14. Aldehyde:NAD+ oxidoreductase, EC 1.2.1.3, 1.2.1.5
   H2O + aldehyde + NAD(+) <-> 2 H(+) + NADH(2-) + fatty acid anion  (intracellular)
   Genes: BL01646 or BL02341 or BL03952

15. Fatty acid,reduced-flaboprotein:oxygen oxidoreductase (RH-hydroxylating or -epoxidizing), EC 1.14.14.1
   2-hydroxy fatty acid + H2O + an oxidized flavoprotein <-> a reduced flavoprotein + dioxygen + fatty acid anion  (intracellular)
   Genes: BL02398

16. (S)-3-Hydroxyhexadecanoyl-CoA:NAD+ oxidoreductase, EC 1.1.1.211, 1.1.1.35
   H(+) + NADH(2-) + 3-oxopalmitoyl-CoA(4-) <-> NAD(+) + (S)-3-hydroxypalmitoyl-CoA  (intracellular)
   Genes: BL02180

17. (S)-3-Hydroxyhexadecanoyl-CoA hydro-lyase, EC 4.2.1.17, 4.2.1.74
   H2O + (E)-hexadec-2-enoyl-CoA <-> (S)-3-hydroxypalmitoyl-CoA  (intracellular)
   Genes: BL00329

18. butanoyl-CoA:acetyl-CoA C-butanoyltransferase, EC 2.3.1.155, 2.3.1.16, 2.3.1.9
   CoA + 3-oxohexanoyl-CoA <-> acetyl-CoA(4-) + butanoyl-CoA  (intracellular)
   Genes: BL03925 or BL02179

19. Hexanoyl-CoA:acetyl-CoA C-acyltransferase, EC 2.3.1.155, 2.3.1.16, 2.3.1.9
   CoA + 3-oxooctanoyl-CoA <-> acetyl-CoA(4-) + hexanoyl-CoA  (intracellular)
   Genes: BL02179

20. Octanoyl-CoA:acetyl-CoA C-acyltransferase, EC 2.3.1.155, 2.3.1.16, 2.3.1.9
   CoA + 3-oxodecanoyl-CoA <-> acetyl-CoA(4-) + octanoyl-CoA(4-)  (intracellular)
   Genes: BL02179

21. Decanoyl-CoA:acetyl-CoA C-acyltransferase, EC 2.3.1.155, 2.3.1.16, 2.3.1.9
   CoA + 3-oxolauroyl-CoA <-> acetyl-CoA(4-) + decanoyl-CoA  (intracellular)
   Genes: BL02179

22. Lauroyl-CoA:acetyl-CoA C-acyltransferase, EC 2.3.1.155, 2.3.1.16, 2.3.1.9
   CoA + 3-oxotetradecanoyl-CoA <-> acetyl-CoA(4-) + lauroyl-CoA(4-)  (intracellular)
   Genes: BL02179

23. myristoyl-CoA:acetylCoA C-myristoyltransferase, EC 2.3.1.155, 2.3.1.16, 2.3.1.9
   CoA + 3-oxopalmitoyl-CoA(4-) <-> acetyl-CoA(4-) + myristoyl-CoA(4-)  (intracellular)
   Genes: BL02179

24. Acetyl-CoA:acetyl-CoA C-acetyltransferase, EC 2.3.1.16, 2.3.1.9
   CoA + acetoacetyl-CoA(4-) <-> 2 acetyl-CoA(4-)  (intracellular)
   Genes: BL03925

25. Palmitate:CoA ligase (AMP-forming), EC 6.2.1.12, 6.2.1.3
   diphosphate(3-) + AMP + palmitoyl-CoA <-> palmitate + CoA + ATP  (intracellular)
   Genes: BL00331 or BL01080 or BL01325

Subsystem: Fatty acid degradation